De Novo Triacylglycerol Biosynthesis TG(20:0/18:4(6Z,9Z,12Z,15Z)/18:1(9Z)) (SMP0133799)

Organism: Mus musculus
Category: Metabolite Pathway / Metabolic

Summary:
A triglyceride (TG, triacylglycerol, TAG, or triacylglyceride) is an ester derived from glycerol and three fatty acids. Triglycerides are the main constituents of body fat in humans and other animals, as well as vegetable fat. They are also present in the blood to enable the bidirectional transference of adipose fat and blood glucose from the liver, and are a major component of human skin oils. (Wikipedia) De novo biosynthesis of triglycerides is also known as the phosphatidic acid pathway, and it is mainly associated with the liver and adipose tissue. All membrane-localized enzymes are coloured dark green in the image. First, dihydroxyacetone phosphate (or glycerone phosphate) from glycolysis is used by the cytosolic enzyme glycerol-3-phosphate dehydrogenase [NAD(+)] to synthesize sn-glycerol 3-phosphate. Second, the mitochondrial outer membrane enzyme glycerol-3-phosphate acyltransferase esterifies an acyl-group to the sn-1 position of sn-glycerol 3-phosphate to form 1-acyl-sn-glycerol 3-phosphate (lysophosphatidic acid or LPA). The next three steps are localized to the endoplasmic reticulum membrane. The enzyme 1-acyl-sn-glycerol-3-phosphate acyltransferase converts LPA into phosphatidic acid (1,2-diacyl-sn-glycerol 3-phosphate) by esterifying an acyl-group to the sn-2 position of the glycerol backbone. Next, magnesium-dependent phosphatidate phosphatase catalyzes the conversion of phosphatidic acid into diacylglycerol. Last, the enzyme diacylglycerol O-acyltransferase synthesizes triacylglycerol from diacylglycerol and a fatty acyl-CoA.

Reactions among these elements:
1. Dihydroxyacetone phosphate + NADH => Glycerol 3-phosphate + NAD; catalysed by Glycerol-3-phosphate dehydrogenase [NAD(+)], cytoplasmic (Gpd1)
2. Eicosanoyl-CoA + Glycerol 3-phosphate => Coenzyme A + LysoPA(20:0/0:0); catalysed by Glycerol-3-phosphate acyltransferase (Gpam)
3. LysoPA(20:0/0:0) + Stearidonoyl-CoA => Coenzyme A + PA(20:0/18:4(6Z,9Z,12Z,15Z)); catalysed by 1-Acyl-sn-glycerol-3-phosphate acyltransferase
4. PA(20:0/18:4(6Z,9Z,12Z,15Z)) + Water => DG(20:0/18:4(6Z,9Z,12Z,15Z)/0:0) + Phosphate; catalysed by Phosphatidate phosphatase
5. DG(20:0/18:4(6Z,9Z,12Z,15Z)/0:0) + Oleoyl-CoA => TG(20:0/18:4(6Z,9Z,12Z,15Z)/18:1(9Z)) + Coenzyme A; catalysed by Diacylglycerol O-acyltransferase

Proteins:
Glycerol-3-phosphate dehydrogenase [NAD(+)], cytoplasmic (Gpd1, P13707)

Metabolites:
Coenzyme A; DG(20:0/18:4(6Z,9Z,12Z,15Z)/0:0); Dihydroxyacetone phosphate; Eicosanoyl-CoA; Glycerol 3-phosphate; Hydrogen Ion; LysoPA(20:0/0:0); NAD; NADH; Oleoyl-CoA; PA(20:0/18:4(6Z,9Z,12Z,15Z)); Phosphate; Stearidonoyl-CoA; TG(20:0/18:4(6Z,9Z,12Z,15Z)/18:1(9Z)); Water

References:
PMID 3027100, PMID 3755721, PMID 3015943, PMID 1721057, PMID 16682971, PMID 16141072, PMID 9299423, PMID 14656967, PMID 15367102, PMID 11792863, PMID 11138012, PMID 9789033